1496.897 (emmamglass/PATHGENN): Lysine degradation
Organism: Clostridioides difficile
4 reactions and 4 genes.
The model file names no subsystems; reactions are grouped by the subsystem or pathway that their identifiers have in BiGG, VMH, KEGG or MetaCyc, so a group may be only a fragment of its pathway.
Gene identifiers with a prefix, such as cdf:CD630_04420, appear to be sequence matches in KEGG and can belong to other species.

1. 2,5-Diaminohexanoate:NAD+ oxidoreductase (deaminating) (rxn03204_c), EC 1.4.1.12
   2,5-Diaminohexanoate + H2O + NAD ⇌ 2-Amino-5-oxohexanoate + NADH + NH3 + H+  (cytosol)
   Genes: cdf:CD630_04420

2. 2,5-Diaminohexanoate:NADP+ oxidoreductase (deaminating) (rxn03205_c), EC 1.4.1.12
   H2O + NADP + 2,5-Diaminohexanoate ⇌ NADPH + NH3 + H+ + 2-Amino-5-oxohexanoate  (cytosol)
   Genes: cdf:CD630_04420

3. L-Lysine 2,3-aminomutase (rxn00321_c), EC 5.4.3.2
   L-Lysine ⇌ L-beta-Lysine  (cytosol)
   Genes: tli:Tlie_1391

4. Butanoyl-CoA:acetoacetate CoA-transferase (rxn00994_c), EC 2.8.3.9
   Butyryl-CoA + Acetoacetate ⇌ Butyrate + Acetoacetyl-CoA  (cytosol)
   Genes: cdf:CD630_26780 or cdc:CD196_2518